Fructose and mannose metabolism in Buchnera aphidicola subsp. Acyrthosiphon pisum (strain TLW03)
Subsystem of Path2Models BMID000000141053, a genome-scale metabolic model of Buchnera aphidicola subsp. Acyrthosiphon pisum (strain TLW03). It holds 8 reactions and 8 genes.
The model assigns no subsystems; reactions are grouped by the KEGG pathway of their KEGG reaction, so a group may be only a fragment of its pathway. Arrows are two-way because the pipeline did not curate directions.

reaction | equation | compartment | EC | gene rule | PMID
MNXR2184_i: D-fructose-1,6-bisphosphate D-glyceraldehyde-3-phosphate-lyase (glycerone-phosphate-forming) | D-fructofuranose 1,6-bisphosphate(4-) <=> D-glyceraldehyde 3-phosphate + glycerone phosphate | intracellular | 4.1.2.13 | CWQ_02420 or MetaCyc_BU451_MONOMER | -
MNXR5115_i: D-glyceraldehyde-3-phosphate aldose-ketose-isomerase | glycerone phosphate <=> D-glyceraldehyde 3-phosphate | intracellular | 5.3.1.1 | CWQ_01635 or MetaCyc_BU307_MONOMER | -
MNXR2185_i: D-Fructose 1-phosphate D-glyceraldehyde-3-phosphate-lyase | D-glyceraldehyde + glycerone phosphate <=> D-fructofuranose 1-phosphate(2-) | intracellular | 4.1.2.13 | CWQ_02420 | -
MNXR39694_i: ATP:D-fructose-6-phosphate 1-phosphotransferase | H(+) + D-fructofuranose 1,6-bisphosphate(4-) + ADP <=> ATP + beta-D-fructofuranose 6-phosphate(2-) | intracellular | 2.7.1.11 | CWQ_01625 or MetaCyc_BU305_MONOMER | -
MNXR35749_i: D-Mannitol-1-phosphate:NAD+ 5-oxidoreductase | H(+) + NADH(2-) + beta-D-fructofuranose 6-phosphate(2-) <=> NAD(+) + D-sorbitol-6-phosphate | intracellular | 1.1.1.140, 1.1.1.17 | CWQ_03030 | -
MNXR35750_i: Protein-N(pai)-phosphohistidine:sugar N(pai)-phosphotransferase | 2 H(+) + Protein histidine + D-sorbitol-6-phosphate <=> D-mannitol + Protein N(pi)-phospho-L-histidine | intracellular | 2.7.1.69 | CWQ_03035 | -
MNXR39683_i: D-Fructose-1,6-bisphosphate 1-phosphohydrolase | H2O + D-fructofuranose 1,6-bisphosphate(4-) <=> beta-D-fructofuranose 6-phosphate(2-) + phosphate | intracellular | 3.1.3.11 | CWQ_01625 | -
MNXR39690_i: diphosphate:D-fructose-6-phosphate 1-phosphotransferase | H(+) + D-fructofuranose 1,6-bisphosphate(4-) + phosphate <=> diphosphate(3-) + beta-D-fructofuranose 6-phosphate(2-) | intracellular | 2.7.1.90 | CWQ_01625 | -